A KEGG organism pathway
Organism: Brucella abortus NCTC 10505 (Prokaryotes > Bacteria > Alphaproteobacteria > Brucella)
The steps and any description are KEGG's general ones. This genome's genes are matched to them by orthology.

## Genes
- rocF (DO78_2722): arginase [K01476; EC 3.5.3.1]
- DO78_3120: hypothetical protein [K01581; EC 4.1.1.17]
- petA (DO78_1421): ubiquinol-cytochrome c reductase, iron-sulfur subunit [K00411; EC 7.1.1.8]

Name of this pathway: Efferocytosis - Brucella abortus NCTC 10505
KEGG pathway babc04148
Class: Cellular Processes > Transport and catabolism
